# Cardiolipin Biosynthesis CL(18:2(9Z,12Z)/22:5(4Z,7Z,10Z,13Z,16Z)/20:4(5Z,8Z,11Z,14Z)/18:0) (SMP0296718)

Organism: Mus musculus
Category: Metabolite Pathway / Metabolic

## Description
Cardiolipin (CL) is an important component of the inner mitochondrial membrane where it constitutes about 20% of the total lipid composition. It is essential for the optimal function of numerous enzymes that are involved in mitochondrial energy metabolism (Wikipedia). Cardiolipin biosynthesis occurs mainly in the mitochondria, but there also exists an alternative synthesis route for CDP-diacylglycerol that takes place in the endoplasmic reticulum. This second route may supplement this pathway. All membrane-localized enzymes are coloured dark green in the image. First, dihydroxyacetone phosphate (or glycerone phosphate) from glycolysis is used by the cytosolic enzyme glycerol-3-phosphate dehydrogenase [NAD(+)] to synthesize sn-glycerol 3-phosphate. Second, the mitochondrial outer membrane enzyme glycerol-3-phosphate acyltransferase esterifies an acyl-group to the sn-1 position of sn-glycerol 3-phosphate to form 1-acyl-sn-glycerol 3-phosphate (lysophosphatidic acid or LPA). Third, the enzyme 1-acyl-sn-glycerol-3-phosphate acyltransferase converts LPA into phosphatidic acid (PA or 1,2-diacyl-sn-glycerol 3-phosphate) by esterifying an acyl-group to the sn-2 position of the glycerol backbone. PA is then transferred to the inner mitochondrial membrane to continue cardiolipin synthesis. Fourth, magnesium-dependent phosphatidate cytidylyltransferase catalyzes the conversion of PA into CDP-diacylglycerol. Fifth, CDP-diacylglycerol--glycerol-3-phosphate 3-phosphatidyltransferase synthesizes phosphatidylglycerophosphate (PGP). Sixth, phosphatidylglycerophosphatase and protein-tyrosine phosphatase dephosphorylates PGP to form phosphatidylglycerol (PG). Last, cardiolipin synthase catalyzes the synthesis of cardiolipin by transferring a phosphatidyl group from a second CDP-diacylglycerol to PG. It requires a divalent metal cation cofactor.

## Reactions among these elements
1. Dihydroxyacetone phosphate + NADH => Glycerol 3-phosphate + NAD; catalyst: Glycerol-3-phosphate dehydrogenase [NAD(+)], cytoplasmic (Gpd1)
2. Linoleoyl-CoA + Glycerol 3-phosphate => Coenzyme A + LysoPA(18:2(9Z,12Z)/0:0); catalyst: Glycerol-3-phosphate acyltransferase (Gpam), glycerol-3-phosphate acyltransferase
3. LysoPA(18:2(9Z,12Z)/0:0) + Osbondoyl-CoA => PA(18:2(9Z,12Z)/22:5(4Z,7Z,10Z,13Z,16Z)) + Coenzyme A; catalyst: 1-Acyl-sn-glycerol-3-phosphate acyltransferase epsilon (Agpat5)
4. Cytidine triphosphate + PA(18:2(9Z,12Z)/22:5(4Z,7Z,10Z,13Z,16Z)) => Pyrophosphate + CDP-DG(18:2(9Z,12Z)/22:5(4Z,7Z,10Z,13Z,16Z)); catalyst: Phosphatidate cytidylyltransferase 2 (Cds2)
5. CDP-DG(18:2(9Z,12Z)/22:5(4Z,7Z,10Z,13Z,16Z)) + Glycerol 3-phosphate => PGP(18:2(9Z,12Z)/22:5(4Z,7Z,10Z,13Z,16Z)) + Cytidine monophosphate; catalyst: CDP-diacylglycerol--glycerol-3-phosphate 3-phosphatidyltransferase, mitochondrial (Pgs1)

## Proteins
Glycerol-3-phosphate dehydrogenase [NAD(+)], cytoplasmic (Gpd1, P13707); Glycerol-3-phosphate dehydrogenase [NAD(+)], cytoplasmic (Gpd1, Q5DTS5); 1-Acyl-sn-glycerol-3-phosphate acyltransferase epsilon (Agpat5, Q9D1E8); 1-acyl-sn-glycerol-3-phosphate acyltransferase epsilon (Agpat5, Q8CGN6); Phosphatidate cytidylyltransferase 2 (Cds2, Q99L43); Phosphatidate cytidylyltransferase 2 (Cds2, Q6NSU1); CDP-diacylglycerol--glycerol-3-phosphate 3-phosphatidyltransferase, mitochondrial (Pgs1, Q8BHF7); CDP-diacylglycerol--glycerol-3-phosphate 3-phosphatidyltransferase, mitochondrial (Pgs1, Q8R4R7); Phosphatidylglycerophosphatase and protein-tyrosine phosphatase 1 (Ptpmt1, Q66GT5); Phosphatidylglycerophosphatase and protein-tyrosine phosphatase 1 (Ptpmt1, Q9D622); Glycerol-3-phosphate acyltransferase; Cardiolipin synthase

## Genes in the diagram
Gpam, Crls1

## Metabolites
CDP-DG(18:2(9Z,12Z)/22:5(4Z,7Z,10Z,13Z,16Z)); CDP-DG(20:4(5Z,8Z,11Z,14Z)/18:0); Coenzyme A; Cytidine monophosphate; Cytidine triphosphate; Dihydroxyacetone phosphate; Glycerol 3-phosphate; Hydrogen Ion; Linoleoyl-CoA; LysoPA(18:2(9Z,12Z)/0:0); NAD; NADH; Osbondoyl-CoA; PA(18:2(9Z,12Z)/22:5(4Z,7Z,10Z,13Z,16Z)); PG(16:0/16:0); PGP(18:2(9Z,12Z)/22:5(4Z,7Z,10Z,13Z,16Z)); Phosphate; Pyrophosphate; Water

## References
PMID 3027100, PMID 3755721, PMID 3015943, PMID 1721057, PMID 16682971, PMID 16141072